KBase model GCF_000008525.1: Streptomycin biosynthesis
Organism: Helicobacter pylori 26695
5 reactions and 1 gene.
The model file names no subsystems; reactions are grouped by the subsystem or pathway that their identifiers have in BiGG, VMH, KEGG or MetaCyc, so a group may be only a fragment of its pathway.

- ATP + D-Glucose <-> ADP + H+ + D-glucose-6-phosphate in the cytosol. ATP:D-glucose 6-phosphotransferase (EC 2.7.1.1, 2.7.1.2), encoded by HP1103. KEGG R00299.
- Glucose-1-phosphate + TTP -> PPi + dTDPglucose in the cytosol. dTTP:alpha-D-glucose-1-phosphate thymidylyltransferase (EC 2.7.7.24), no gene assigned. KEGG R02328.
- dTDPglucose -> H2O + dTDP-4-oxo-6-deoxy-D-glucose in the cytosol. dTDPglucose 4,6-hydro-lyase (EC 4.2.1.46), no gene assigned. KEGG R06513.
- dTDP-4-oxo-6-deoxy-D-glucose -> dTDP-4-oxo-L-rhamnose in the cytosol. dTDP-4-dehydro-6-deoxy-D-glucose 3,5-epimerase (EC 5.1.3.13), no gene assigned. KEGG R06514.
- NADPH + H+ + dTDP-4-oxo-L-rhamnose -> NADP + dTDP-rhamnose in the cytosol. dTDP-6-deoxy-L-mannose:NADP+ 4-oxidoreductase (EC 1.1.1.133), no gene assigned. KEGG R02777.